Pantoea_sp_OXWO6B1 (RamanLab/Metabolic-Modelling-of-the-ISS-Microbiome): Glutathione metabolism
Organism: Pantoea sp. OXWO6B1
3 reactions and 1 gene.
The model file names no subsystems; reactions are grouped by the subsystem or pathway that their identifiers have in BiGG, VMH, KEGG or MetaCyc, so a group may be only a fragment of its pathway.

1. glutathione:NADP+ oxidoreductase, EC 1.6.4.2, 1.8.1.7
   H+ + NADPH + Oxidized glutathione → 2 GSH + NADP  (cytosol)

2. glutathione gamma-glutamylaminopeptidase, EC 3.4.19.13, 2.3.2.2
   GSH + H2O → Cys-Gly + L-Glutamate  (cytosol)

3. L-cysteinylglycine dipeptidase, EC 3.4.13.-, 3.4.11.23, 3.4.11.1, 3.4.13.18, 3.4.11.2
   H2O + Cys-Gly ⇌ Glycine + L-Cysteine  (cytosol)
   Genes: A6A26_22695